output_orthofinder_from_UTI89 (PaulineGHG/aucomana): bacterial bioluminescence
Organism: an organism or community that the file does not name
4 reactions and 3 genes.

reaction | equation | compartment | EC | gene rule | PMID
ALKANAL-MONOOXYGENASE-FMN-LINKED-RXN: hypothetical protein | dioxygen + a long-chain fatty aldehyde + FMNH2 → a long-chain fatty acid + FMN + H2O + 2 H+ + hν | cytosol | - | ECIAI1_3310 | -
FMNREDUCT-RXN: NAD(P)H-flavin reductase | FMN + NAD(P)H + 2 H+ → FMNH2 + NAD(P)+ | cytosol | - | (ECIAI1_0978) or (ECIAI1_4037) | -
RXN-12444: FMN reductase | FMN + NADPH + 2 H+ → FMNH2 + NADP+ | cytosol | - | ECIAI1_0978 | -
RXN-9510: FMN reductase | FMN + NADH + 2 H+ → FMNH2 + NAD+ | cytosol | - | ECIAI1_0978 | -

Genes: ECIAI1_3310, ECIAI1_0978, ECIAI1_4037